N-glycan degradation in Salmonella enterica subsp enterica serovar Typhi str Ty21a
Subsystem of AGORA2 Salmonella enterica subsp enterica serovar Typhi str Ty21a, a genome-scale metabolic model of Salmonella enterica subsp enterica serovar Typhi str Ty21a, version 2.01. It holds 7 reactions and 8 genes.

reaction | equation | compartment | EC | gene rule | PMID
CMP-N-acetylneuraminate:alpha-N-acetylneuraminyl-2,3-beta-D-galactoside alpha-2,8-N-acetylneuraminyltransferase | CMP-N-acetyl-beta-neuraminate(2-) + alpha-N-acetylneuraminosyl-(2->3)-beta-D-galactosyl-(1->4)-beta-D-glucosylceramide(1-) <=> CMP + GD3 + H+ | cytosol | - | TY21A_RS12435 or WP_000348078.1 | -
CMP-N-acetylneuraminate:alpha-N-acetylneuraminyl-2,3-beta-D-galactoside alpha-2,8-N-acetylneuraminyltransferase | alpha-N-Acetylneuraminyl-2,3-beta-D-galactosyl-R + CMP-N-acetyl-beta-neuraminate(2-) <=> alpha-N-Acetylneuraminyl-2,8-alpha-N-acetylneuraminyl-2,3-beta-D- galactosyl-R + CMP + H+ | cytosol | - | WP_000348078.1 or TY21A_RS12435 | -
Acylneuraminyl hydrolase | N-acetylneuraminate + GT1b <=> GQ1 + H2O | cytosol | - | WP_000871556.1 or TY21A_RS19080 | -
Acylneuraminyl hydrolase | N-acetylneuraminate + D-galactosyl-N-acylsphingosine + H+ <=> N-Acetylneuraminyl-Galactosylceramide + H2O | cytosol | - | WP_000871556.1 or TY21A_RS19080 | -
beta-L-galactose-1-phosphate phosphohydrolase | D-galactopyranose 1-phosphate + H2O <=> L-Galactose + phosphate | cytosol | - | WP_000840119.1 | -
Dolichyl-beta-D-mannosyl-phosphate dolichylphosphohydrolase | Dolichyl phosphate D-mannose, human liver homolog + 10 H2O <=> dolichyl phosphate(2-) + 10 H+ + 10 D-Mannose | cytosol | - | WP_000595629.1 | -
UDP-alpha-D-galactose:D-galactosyl-(1->4)-beta-D-glucosyl-R 3-beta-galactosyltransferase | D-Galactosyl-1,4-beta-D-glucosyl-R + UDP-D-galactose(2-) <=> D-Galactosyl-1,3-beta-D-galactosyl-1,4-beta-D-glucosyl-R + H+ + UDP | cytosol | - | TY21A_RS01155 or WP_000741216.1 | -